AGORA2 Escherichia coli EC1862: Naphthalene degradation
Organism: Escherichia coli EC1862
5 reactions and 3 genes.

reaction | equation | compartment | EC | gene rule | PMID
salicylate,NADH:oxygen oxidoreductase | 4-Hydroxymethylsalicylate + 2 H+ + NADH + O2 => 4-Hydroxymethylcatechol + CO2 + H2O + NAD+ | cytosol | 1.14.13.1 | WP_000170147.1 | -
salicylate,NADH:oxygen oxidoreductase | 2 H+ + m-Cresotic acid + NADH + O2 => 4-Methylcatechol + CO2 + H2O + NAD+ | cytosol | 1.14.13.1 | WP_000170147.1 | -
Spore photoproduct lyase (EC 4.1.99.-) | 2-Methylnaphthalene + Fumarate => Naphthyl-2-methyl-succinic acid | cytosol | 4.1.99.- | WP_001076997.1 | -
Acetyl-CoA:acetoacetyl-CoA transferase, alpha subunit (EC 2.8.3.8) | Naphthyl-2-methyl-succinic acid + Succinyl-CoA <=> Naphthyl-2-methyl-succinyl-CoA + Succinate | cytosol | 2.8.3.- | BE33_RS14950 and BE33_RS14950 | -
salicylate,NADH:oxygen oxidoreductase | 3-Methylsalicylate + 2 H+ + NADH + O2 => 3-Methylcatechol + CO2 + H2O + NAD+ | cytosol | 1.14.13.1 | WP_000170147.1 | -